Citrate Lyase Activation (PW529055)

Organism: Escherichia coli W
Category: Metabolic
Propagated by homology from PW002075

Description:
The citrate lyase activation starts with a 3-dephospho-CoA reacting with ATP and a hydrogen ion through a triphosphoribosyl-dephospho-CoA synthase resulting in a adenine and a 2'-(5'-triphospho-alpha-D-ribosyl)-3'-dephospho-CoA. The latter compound in turn reacts with with a citrate lyase acyl-carrier protein through a apo-citrate lyase phosphoribosyl-dephospho-CoA transferase resulting in the release of a pyrophosphate and a hydrogen ion and a holo citrate lyase acyl-carrier protein.This protein complex can either react with a hydrogen ion and a acetate resulting in the release of a water and an acetyl-holo citrate lyase acyl-carrier protein. The holo acyl-carrier protein creacts with an ATP and an acetate through a citrate lyase synthase resulting in the release of an AMP, a pyrophosphate and an acetyl-holo citrate lyase acyl-ccarrier protein. The holo citrate lyase acyl-carrier protein can also interact with an S-acetyl phosphopantethiene resulting in the release of a 4-phosphopantethiene and an acetyl-holo citrate lyase acyl-carrier protein.